# Vitamin B6 metabolism - Nocardioides sp. L-11A
KEGG pathway nocd00750
Organism: Nocardioides sp. L-11A (Prokaryotes > Bacteria > Actinomycetota > Nocardioides)
The steps and any description are KEGG's general ones. This genome's genes are matched to them by orthology.
Class: Metabolism > Metabolism of cofactors and vitamins

## Reactions
2-Oxo-3-hydroxy-4-phosphobutanoate <=> O-Phospho-4-hydroxy-L-threonine. O-Phospho-4-hydroxy-L-threonine + 2-Oxoglutarate <=> 2-Oxo-3-hydroxy-4-phosphobutanoate + L-Glutamate (R05085, EC 2.6.1.52). Catalysed by phosphoserine aminotransferase: serC (QJ852_22700).
Pyridoxine phosphate => Pyridoxal phosphate. Pyridoxine phosphate + Oxygen <=> Hydrogen peroxide + Pyridoxal phosphate (R00278, EC 1.4.3.5). Catalysed by pyridoxamine 5'-phosphate oxidase: pdxH (QJ852_22630).
D-Ribose 5-phosphate + D-Glyceraldehyde 3-phosphate + L-Glutamine => Pyridoxal phosphate. D-Ribose 5-phosphate + D-Glyceraldehyde 3-phosphate + L-Glutamine <=> Pyridoxal phosphate + L-Glutamate + 3 H2O + Orthophosphate (R10089, EC 4.3.3.6). Catalysed by pyridoxal 5'-phosphate synthase pdxS subunit: pdxS (QJ852_12905); pyridoxal 5'-phosphate synthase pdxT subunit: pdxT (QJ852_12935).
O-Phospho-4-hydroxy-L-threonine => 4-Hydroxy-L-threonine. O-Phospho-4-hydroxy-L-threonine + H2O <=> 4-Hydroxy-L-threonine + Orthophosphate (R05086, EC 4.2.3.1). Catalysed by threonine synthase: QJ852_01740, thrC (QJ852_07500), QJ852_12735, thrC (QJ852_17190).
Pyridoxal => Pyridoxal phosphate. ATP + Pyridoxal <=> ADP + Pyridoxal phosphate (R00174, EC 2.7.1.35). Catalysed by pyridoxine kinase: pdxY (QJ852_07420).
Pyridoxine <=> Pyridoxal. Pyridoxine + Oxygen <=> Pyridoxal + Hydrogen peroxide (R01711, EC 1.4.3.5). Catalysed by pyridoxamine 5'-phosphate oxidase: pdxH.
Pyridoxine => Pyridoxine phosphate. ATP + Pyridoxine <=> ADP + Pyridoxine phosphate (R01909, EC 2.7.1.35). Catalysed by pyridoxine kinase: pdxY.
Pyridoxamine phosphate => Pyridoxal phosphate. Pyridoxamine phosphate + H2O + Oxygen <=> Pyridoxal phosphate + Ammonia + Hydrogen peroxide (R00277, EC 1.4.3.5). Catalysed by pyridoxamine 5'-phosphate oxidase: pdxH.
Pyridoxamine <=> Pyridoxal. Pyridoxamine + H2O + Oxygen <=> Pyridoxal + Ammonia + Hydrogen peroxide (R01710, EC 1.4.3.5). Catalysed by pyridoxamine 5'-phosphate oxidase: pdxH.
Pyridoxamine => Pyridoxamine phosphate. ATP + Pyridoxamine <=> ADP + Pyridoxamine phosphate (R02493, EC 2.7.1.35). Catalysed by pyridoxine kinase: pdxY.

## Modules complete in this genome
Pyridoxal phosphate biosynthesis, R5P + glyceraldehyde-3P + glutamine => pyridoxal-P (M00916)
